# Carbon metabolism - Rhizorhabdus dicambivorans
KEGG pathway rdi01200
Organism: Rhizorhabdus dicambivorans (Prokaryotes > Bacteria > Alphaproteobacteria > Rhizorhabdus)
Projected from a reference pathway through KEGG orthologs, so not all of it need apply to this organism.
Class: Pathway map

Carbon metabolism is the most basic aspect of life. This map presents an overall view of central carbon metabolism, where the number of carbons is shown for each compound denoted by a circle, excluding a cofactor (CoA, CoM, THF, or THMPT) that is replaced by an asterisk. The map contains carbon utilization pathways of glycolysis (map00010), pentose phosphate pathway (map00030), and citrate cycle (map00020), and six known carbon fixation pathways (map00710 and map00720) as well as some pathways of methane metabolism (map00680). The six carbon fixation pathways are: (1) reductive pentose phosphate cycle (Calvin cycle) in plants and cyanobacteria that perform oxygenic photosynthesis, (2) reductive citrate cycle in photosynthetic green sulfur bacteria and some chemolithoautotrophs, (3) 3-hydroxypropionate bi-cycle in photosynthetic green nonsulfur bacteria, two variants of 4-hydroxybutyrate pathways in Crenarchaeota called (4) hydroxypropionate-hydroxybutyrate cycle and (5) dicarboxylate-hydroxybutyrate cycle, and (6) reductive acetyl-CoA pathway in methanogenic bacteria.

## Glycolysis (Embden-Meyerhof pathway), glucose => pyruvate (module M00001, complete in this genome)
1) alpha-D-Glucose => alpha-D-Glucose 6-phosphate. ATP + alpha-D-Glucose <=> ADP + alpha-D-Glucose 6-phosphate (R01786, EC 2.7.1.2). Catalysed by glucokinase: CMV14_01080.
2) alpha-D-Glucose 6-phosphate <=> D-Fructose 6-phosphate (R13199, EC 5.3.1.9). Catalysed by glucose-6-phosphate isomerase: CMV14_02990.
3) D-Fructose 6-phosphate => D-Fructose 1,6-bisphosphate. ATP + D-Fructose 6-phosphate <=> ADP + D-Fructose 1,6-bisphosphate (R00756, EC 2.7.1.11). Catalysed by ATP-dependent phosphofructokinase / diphosphate-dependent phosphofructokinase: CMV14_00835.
4) D-Fructose 1,6-bisphosphate <=> Glycerone phosphate + D-Glyceraldehyde 3-phosphate (R01068, EC 4.1.2.13). Catalysed by fructose-bisphosphate aldolase, class I: CMV14_02715.
5) Glycerone phosphate <=> D-Glyceraldehyde 3-phosphate. D-Glyceraldehyde 3-phosphate <=> Glycerone phosphate (R01015, EC 5.3.1.1). Catalysed by triosephosphate isomerase (TIM): CMV14_23325.
6) D-Glyceraldehyde 3-phosphate <=> 3-Phospho-D-glyceroyl phosphate. D-Glyceraldehyde 3-phosphate + Orthophosphate + NAD+ <=> 3-Phospho-D-glyceroyl phosphate + NADH + H+ (R01061, EC 1.2.1.12). Catalysed by glyceraldehyde 3-phosphate dehydrogenase (phosphorylating): gap (CMV14_02740).
7) 3-Phospho-D-glyceroyl phosphate <=> 3-Phospho-D-glycerate. ATP + 3-Phospho-D-glycerate <=> ADP + 3-Phospho-D-glyceroyl phosphate (R01512, EC 2.7.2.3). Catalysed by phosphoglycerate kinase: pgk (CMV14_02730).
8) 3-Phospho-D-glycerate <=> 2-Phospho-D-glycerate. 2-Phospho-D-glycerate <=> 3-Phospho-D-glycerate (R01518, EC 5.4.2.11). Catalysed by 2,3-bisphosphoglycerate-dependent phosphoglycerate mutase: CMV14_02605; 2,3-bisphosphoglycerate-dependent phosphoglycerate mutase: CMV14_26180, CMV14_26335.
9) 2-Phospho-D-glycerate <=> Phosphoenolpyruvate. 2-Phospho-D-glycerate <=> Phosphoenolpyruvate + H2O (R00658, EC 4.2.1.11). Catalysed by enolase 1/2/3: CMV14_13515.
10) Phosphoenolpyruvate => Pyruvate. ATP + Pyruvate <=> ADP + Phosphoenolpyruvate (R00200, EC 2.7.1.40). Catalysed by pyruvate kinase: pyk (CMV14_03090).

## Citrate cycle (TCA cycle, Krebs cycle) (module M00009, complete in this genome)
1) Acetyl-CoA + Oxaloacetate <=> Citrate. Citrate + CoA <=> Acetyl-CoA + H2O + Oxaloacetate (R00351, EC 2.3.3.1). Catalysed by citrate synthase: gltA (CMV14_00460).
2) Citrate => Isocitrate. Citrate <=> cis-Aconitate + H2O (R01325, EC 4.2.1.3). Catalysed by aconitate hydratase: acnA (CMV14_01305); aconitate hydratase 2 / 2-methylisocitrate dehydratase: CMV14_01300. Then: Isocitrate <=> cis-Aconitate + H2O (R01900, EC 4.2.1.3). Catalysed by aconitate hydratase: acnA; aconitate hydratase 2 / 2-methylisocitrate dehydratase: CMV14_01300. Alternatively: Citrate <=> Isocitrate (R01324, EC 4.2.1.3). Catalysed by aconitate hydratase: acnA; aconitate hydratase 2 / 2-methylisocitrate dehydratase: CMV14_01300.
3) Isocitrate => 2-Oxoglutarate. Isocitrate + NADP+ <=> Oxalosuccinate + NADPH + H+ (R01899, EC 1.1.1.42). Catalysed by isocitrate dehydrogenase: CMV14_13475. Then: Oxalosuccinate <=> 2-Oxoglutarate + CO2 (R00268, EC 1.1.1.42). Catalysed by isocitrate dehydrogenase: CMV14_13475. Alternatively: Isocitrate + NADP+ <=> 2-Oxoglutarate + CO2 + NADPH + H+ (R00267, EC 1.1.1.42). Catalysed by isocitrate dehydrogenase: CMV14_13475.
4) 2-Oxoglutarate + Enzyme N6-(lipoyl)lysine => [Dihydrolipoyllysine-residue succinyltransferase] S-succinyldihydrolipoyllysine. 2-Oxoglutarate + Thiamin diphosphate <=> 3-Carboxy-1-hydroxypropyl-ThPP + CO2 (R00621, EC 1.2.4.2). Catalysed by 2-oxoglutarate dehydrogenase E1 component: sucA (CMV14_08440). Then: 3-Carboxy-1-hydroxypropyl-ThPP + Enzyme N6-(lipoyl)lysine <=> [Dihydrolipoyllysine-residue succinyltransferase] S-succinyldihydrolipoyllysine + Thiamin diphosphate (R03316, EC 1.2.4.2). Catalysed by 2-oxoglutarate dehydrogenase E1 component: sucA. Alternatively: 2-Oxoglutarate + Enzyme N6-(lipoyl)lysine <=> [Dihydrolipoyllysine-residue succinyltransferase] S-succinyldihydrolipoyllysine + CO2 (R01700, EC 1.2.4.2). Catalysed by 2-oxoglutarate dehydrogenase E1 component: sucA.
5) [Dihydrolipoyllysine-residue succinyltransferase] S-succinyldihydrolipoyllysine => Succinyl-CoA + Enzyme N6-(dihydrolipoyl)lysine. Succinyl-CoA + Enzyme N6-(dihydrolipoyl)lysine <=> CoA + [Dihydrolipoyllysine-residue succinyltransferase] S-succinyldihydrolipoyllysine (R02570, EC 2.3.1.61). Catalysed by 2-oxoglutarate dehydrogenase E2 component (dihydrolipoamide succinyltransferase): CMV14_08445.
6) Enzyme N6-(dihydrolipoyl)lysine => Enzyme N6-(lipoyl)lysine. Enzyme N6-(dihydrolipoyl)lysine + NAD+ <=> Enzyme N6-(lipoyl)lysine + NADH + H+ (R07618, EC 1.8.1.4). Catalysed by dihydrolipoyl dehydrogenase: lpdA (CMV14_07915), lpdA (CMV14_08450).
Alternative to steps 4-5: 2-Oxoglutarate <=> Succinyl-CoA. 2 Reduced ferredoxin + Succinyl-CoA + CO2 + 2 H+ <=> 2 Oxidized ferredoxin + 2-Oxoglutarate + CoA (R01197, EC 1.2.7.11, 1.2.7.3). Catalysed by 2-oxoglutarate/2-oxoacid ferredoxin oxidoreductase subunit alpha: CMV14_00340; 2-oxoglutarate/2-oxoacid ferredoxin oxidoreductase subunit beta: CMV14_00335.
7) Succinyl-CoA <=> Succinate. ATP + Succinate + CoA <=> ADP + Orthophosphate + Succinyl-CoA (R00405, EC 6.2.1.5). Catalysed by succinyl-CoA synthetase alpha subunit: CMV14_08435; succinyl-CoA synthetase beta subunit: CMV14_00575.
8) Succinate <=> Fumarate. Quinone + Succinate <=> Hydroquinone + Fumarate (R02164, EC 1.3.5.1). Catalysed by succinate dehydrogenase flavoprotein subunit: CMV14_08345; succinate dehydrogenase iron-sulfur subunit: CMV14_08400; succinate dehydrogenase cytochrome b subunit: sdhC (CMV14_08335); succinate dehydrogenase membrane anchor subunit: sdhD (CMV14_08340).
9) Fumarate <=> (S)-Malate. (S)-Malate <=> Fumarate + H2O (R01082, EC 4.2.1.2). Catalysed by fumarate hydratase, class I: CMV14_15205; fumarate hydratase, class II: fumC (CMV14_01390).
10) (S)-Malate <=> Oxaloacetate. (S)-Malate + NAD+ <=> Oxaloacetate + NADH + H+ (R00342, EC 1.1.1.37). Catalysed by malate dehydrogenase: mdh (CMV14_08430).

## Glyoxylate cycle (module M00012, complete in this genome)
1) Acetyl-CoA + Oxaloacetate <=> Citrate. Reaction R00351 (gltA), as in step 1 of module M00009.
2) Citrate => cis-Aconitate. Reaction R01325 (acnA, CMV14_01300), as in step 2 of module M00009.
3) cis-Aconitate => Isocitrate. Reaction R01900 (acnA, CMV14_01300), as in step 2 of module M00009.
4) Isocitrate => Glyoxylate. Isocitrate <=> Succinate + Glyoxylate (R00479, EC 4.1.3.1). Catalysed by isocitrate/methylisocitrate lyase: CMV14_02265.
5) Acetyl-CoA + Glyoxylate => (S)-Malate. (S)-Malate + CoA <=> Acetyl-CoA + H2O + Glyoxylate (R00472, EC 2.3.3.9). Catalysed by malate synthase: CMV14_15840, CMV14_22795. Alternatively: L-Malyl-CoA <=> Acetyl-CoA + Glyoxylate (R00473, EC 4.1.3.24). Catalysed by malyl-CoA/(S)-citramalyl-CoA lyase: CMV14_07525. Then: L-Malyl-CoA + H2O <=> (S)-Malate + CoA (R10612). No gene is listed for this reaction.
6) (S)-Malate <=> Oxaloacetate. Reaction R00342 (mdh), as in step 10 of module M00009.

## Pentose phosphate pathway, non-oxidative phase, fructose-6P => ribose-5P (module M00007, complete in this genome)
1) D-Fructose 6-phosphate + D-Glyceraldehyde 3-phosphate <=> D-Erythrose 4-phosphate + D-Xylulose 5-phosphate (R01067, EC 2.2.1.1). Catalysed by transketolase: tkt (CMV14_02745).
2) D-Erythrose 4-phosphate + D-Fructose 6-phosphate <=> Sedoheptulose 7-phosphate + D-Glyceraldehyde 3-phosphate. Sedoheptulose 7-phosphate + D-Glyceraldehyde 3-phosphate <=> D-Erythrose 4-phosphate + D-Fructose 6-phosphate (R08575, EC 2.2.1.2). Catalysed by transaldolase: fsa (CMV14_14100).
3) Sedoheptulose 7-phosphate + D-Glyceraldehyde 3-phosphate <=> D-Ribose 5-phosphate + D-Xylulose 5-phosphate (R01641, EC 2.2.1.1). Catalysed by transketolase: tkt.
4) D-Xylulose 5-phosphate <=> D-Ribulose 5-phosphate. D-Ribulose 5-phosphate <=> D-Xylulose 5-phosphate (R01529, EC 5.1.3.1). Catalysed by ribulose-phosphate 3-epimerase: CMV14_04765.
5) D-Ribulose 5-phosphate <=> D-Ribose 5-phosphate. D-Ribose 5-phosphate <=> D-Ribulose 5-phosphate (R01056, EC 5.3.1.6). Catalysed by ribose 5-phosphate isomerase B: rpiB (CMV14_09185).

## Entner-Doudoroff pathway, glucose-6P => glyceraldehyde-3P + pyruvate (module M00008, complete in this genome)
1) beta-D-Glucose 6-phosphate => D-Glucono-1,5-lactone 6-phosphate. beta-D-Glucose 6-phosphate + NADP+ <=> D-Glucono-1,5-lactone 6-phosphate + NADPH + H+ (R02736, EC 1.1.1.363, 1.1.1.49). Catalysed by glucose-6-phosphate 1-dehydrogenase: zwf (CMV14_01065).
2) D-Glucono-1,5-lactone 6-phosphate => 6-Phospho-D-gluconate. D-Glucono-1,5-lactone 6-phosphate + H2O <=> 6-Phospho-D-gluconate (R02035, EC 3.1.1.31). Catalysed by 6-phosphogluconolactonase: pgl (CMV14_01070).
3) 6-Phospho-D-gluconate => 2-Dehydro-3-deoxy-6-phospho-D-gluconate. 6-Phospho-D-gluconate <=> 2-Dehydro-3-deoxy-6-phospho-D-gluconate + H2O (R02036, EC 4.2.1.12). Catalysed by phosphogluconate dehydratase: CMV14_01075.
4) 2-Dehydro-3-deoxy-6-phospho-D-gluconate <=> D-Glyceraldehyde 3-phosphate + Pyruvate (R05605, EC 4.1.2.14). Catalysed by 2-dehydro-3-deoxyphosphogluconate aldolase / (4S)-4-hydroxy-2-oxoglutarate aldolase: CMV14_01085.

## Glycine cleavage system (module M00621, complete in this genome)
1) Glycine + Lipoylprotein <=> [Protein]-S8-aminomethyldihydrolipoyllysine + CO2 (R03425, EC 1.4.4.2). Catalysed by glycine cleavage system P protein (glycine dehydrogenase) subunit 1: CMV14_03035; glycine cleavage system P protein (glycine dehydrogenase) subunit 2: CMV14_03030.
2) [Protein]-S8-aminomethyldihydrolipoyllysine + Tetrahydrofolate <=> Dihydrolipoylprotein + 5,10-Methylenetetrahydrofolate + Ammonia (R04125, EC 2.1.2.10). Catalysed by glycine cleavage system T protein (aminomethyltransferase): CMV14_03045.
3) Dihydrolipoylprotein => Lipoylprotein. Dihydrolipoylprotein + NAD+ <=> Lipoylprotein + NADH + H+ (R03815, EC 1.8.1.4). Catalysed by dihydrolipoyl dehydrogenase: lpdA.
4) From the substrate of step 2: Glycine + Tetrahydrofolate => Ammonia + 5,10-Methylenetetrahydrofolate. Glycine + Tetrahydrofolate + NAD+ <=> 5,10-Methylenetetrahydrofolate + Ammonia + CO2 + NADH + H+ (R01221, EC 1.4.1.27). Catalysed by glycine cleavage system P protein (glycine dehydrogenase) subunit 1: CMV14_03035; glycine cleavage system P protein (glycine dehydrogenase) subunit 2: CMV14_03030; dihydrolipoyl dehydrogenase: lpdA; glycine cleavage system T protein (aminomethyltransferase): CMV14_03045; glycine cleavage system H protein: gcvH (CMV14_03040).

## Serine biosynthesis, glycerate-3P => serine (module M00020, complete in this genome)
1) 3-Phospho-D-glycerate => 3-Phosphonooxypyruvate. 3-Phospho-D-glycerate + NAD+ <=> 3-Phosphonooxypyruvate + NADH + H+ (R01513, EC 1.1.1.95). Catalysed by D-3-phosphoglycerate dehydrogenase / 2-oxoglutarate reductase: CMV14_17095.
2) 3-Phosphonooxypyruvate => O-Phospho-L-serine. O-Phospho-L-serine + 2-Oxoglutarate <=> 3-Phosphonooxypyruvate + L-Glutamate (R04173, EC 2.6.1.52). Catalysed by phosphoserine aminotransferase: CMV14_17090.
3) O-Phospho-L-serine => L-Serine. O-Phospho-L-serine + H2O <=> L-Serine + Orthophosphate (R00582, EC 3.1.3.3). Catalysed by phosphoserine phosphatase: serB (CMV14_11925).

## Propanoyl-CoA metabolism, propanoyl-CoA => succinyl-CoA (module M00741, complete in this genome)
1) Propanoyl-CoA => (S)-Methylmalonyl-CoA. ATP + Propanoyl-CoA + HCO3- <=> ADP + Orthophosphate + (S)-Methylmalonyl-CoA (R01859, EC 6.4.1.3). Catalysed by propionyl-CoA carboxylase alpha subunit: CMV14_01100; propionyl-CoA carboxylase beta subunit: CMV14_01125.
2) (S)-Methylmalonyl-CoA => (R)-Methylmalonyl-CoA. (R)-Methylmalonyl-CoA <=> (S)-Methylmalonyl-CoA (R02765, EC 5.1.99.1). Catalysed by methylmalonyl-CoA/ethylmalonyl-CoA epimerase: mce (CMV14_01115), CMV14_05495.
3) (R)-Methylmalonyl-CoA <=> Succinyl-CoA (R00833, EC 5.4.99.2). Catalysed by methylmalonyl-CoA mutase: CMV14_01110.

## Cysteine biosynthesis, serine => cysteine (module M00021, complete in this genome)
1) L-Serine => O-Acetyl-L-serine. L-Serine + Acetyl-CoA <=> O-Acetyl-L-serine + CoA (R00586, EC 2.3.1.30). Catalysed by serine O-acetyltransferase: CMV14_18525, CMV14_21745.
2) O-Acetyl-L-serine + Hydrogen sulfide => L-Cysteine. O-Acetyl-L-serine + Hydrogen sulfide <=> L-Cysteine + Acetate (R00897, EC 2.5.1.47). Catalysed by cysteine synthase: cysK (CMV14_08990), CMV14_21140.

## Phosphate acetyltransferase-acetate kinase pathway, acetyl-CoA => acetate (module M00579, complete in this genome)
1) Acetyl-CoA <=> Acetyl phosphate. Acetyl-CoA + Orthophosphate <=> CoA + Acetyl phosphate (R00230, EC 2.3.1.8). Catalysed by phosphate acetyltransferase: CMV14_18235, CMV14_25170.
2) Acetyl phosphate <=> Acetate. ATP + Acetate <=> ADP + Acetyl phosphate (R00315, EC 2.7.2.1). Catalysed by acetate kinase: CMV14_18240, CMV14_25175.

## CAM (Crassulacean acid metabolism), light (module M00169, complete in this genome)
1) (S)-Malate <=> Pyruvate + CO2. (S)-Malate + NADP+ <=> Pyruvate + CO2 + NADPH + H+ (R00216, EC 1.1.1.40). Catalysed by malate dehydrogenase (oxaloacetate-decarboxylating)(NADP+): CMV14_01470.
2) Pyruvate => Phosphoenolpyruvate. ATP + Pyruvate + Orthophosphate <=> AMP + Phosphoenolpyruvate + Diphosphate (R00206, EC 2.7.9.1). Catalysed by pyruvate, orthophosphate dikinase: CMV14_10925.

## Reductive pentose phosphate cycle (Calvin cycle) (module M00165, partly present)
1) CO2 + D-Ribulose 1,5-bisphosphate => 3-Phospho-D-glycerate. Reaction R00024. No gene is listed for this step.
2) 3-Phospho-D-glycerate <=> 3-Phospho-D-glyceroyl phosphate. Reaction R01512 (pgk), as in step 7 of module M00001.
3) 3-Phospho-D-glyceroyl phosphate <=> D-Glyceraldehyde 3-phosphate. Reaction R01061 (gap), as in step 6 of module M00001.
4) D-Glyceraldehyde 3-phosphate <=> Glycerone phosphate. Reaction R01015 (CMV14_23325), as in step 5 of module M00001.
5) D-Glyceraldehyde 3-phosphate + Glycerone phosphate <=> D-Fructose 1,6-bisphosphate. Reaction R01068 (CMV14_02715), as in step 4 of module M00001.
6) D-Fructose 1,6-bisphosphate => D-Fructose 6-phosphate. D-Fructose 1,6-bisphosphate + H2O <=> D-Fructose 6-phosphate + Orthophosphate (R00762, EC 3.1.3.11). Catalysed by fructose-1,6-bisphosphatase II / sedoheptulose-1,7-bisphosphatase: glpX (CMV14_15520).
7) D-Fructose 6-phosphate + D-Glyceraldehyde 3-phosphate <=> D-Erythrose 4-phosphate + D-Xylulose 5-phosphate. Reaction R01067 (tkt), as in step 1 of module M00007.
8) D-Erythrose 4-phosphate + Glycerone phosphate => Sedoheptulose 1,7-bisphosphate. Sedoheptulose 1,7-bisphosphate <=> Glycerone phosphate + D-Erythrose 4-phosphate (R01829, EC 4.1.2.13). Catalysed by fructose-bisphosphate aldolase, class I: CMV14_02715.
9) From the product of step 7: D-Erythrose 4-phosphate + D-Fructose 6-phosphate <=> Sedoheptulose 7-phosphate + D-Glyceraldehyde 3-phosphate. Reaction R08575 (fsa), as in step 2 of module M00007.
10) From the product of step 8: Sedoheptulose 1,7-bisphosphate => Sedoheptulose 7-phosphate. Sedoheptulose 1,7-bisphosphate + H2O <=> Sedoheptulose 7-phosphate + Orthophosphate (R01845, EC 3.1.3.11, 3.1.3.37). Catalysed by fructose-1,6-bisphosphatase II / sedoheptulose-1,7-bisphosphatase: glpX.
11) Sedoheptulose 7-phosphate + D-Glyceraldehyde 3-phosphate <=> D-Ribose 5-phosphate + D-Xylulose 5-phosphate. Reaction R01641 (tkt), as in step 3 of module M00007.
12) D-Ribose 5-phosphate <=> D-Ribulose 5-phosphate. Reaction R01056 (rpiB), as in step 5 of module M00007.
13) From the product of step 11: D-Xylulose 5-phosphate <=> D-Ribulose 5-phosphate. Reaction R01529 (CMV14_04765), as in step 4 of module M00007.
14) D-Ribulose 5-phosphate => D-Ribulose 1,5-bisphosphate. Reaction R01523. No gene is listed for this step.

## Dicarboxylate-hydroxybutyrate cycle (module M00374, partly present)
1) Acetyl-CoA <=> Pyruvate. 2 Reduced ferredoxin + Acetyl-CoA + CO2 + 2 H+ <=> 2 Oxidized ferredoxin + Pyruvate + CoA (R01196, EC 1.2.7.11). Catalysed by 2-oxoglutarate/2-oxoacid ferredoxin oxidoreductase subunit alpha: CMV14_00340; 2-oxoglutarate/2-oxoacid ferredoxin oxidoreductase subunit beta: CMV14_00335.
2) Pyruvate => Phosphoenolpyruvate. ATP + Pyruvate + H2O <=> AMP + Phosphoenolpyruvate + Orthophosphate (R00199, EC 2.7.9.2). Catalysed by pyruvate, water dikinase: CMV14_05265.
3) Phosphoenolpyruvate => Oxaloacetate. Orthophosphate + Oxaloacetate <=> H2O + Phosphoenolpyruvate + CO2 (R00345, EC 4.1.1.31). Catalysed by phosphoenolpyruvate carboxylase: CMV14_02595.
4) Oxaloacetate <=> (S)-Malate. Reaction R00342 (mdh), as in step 10 of module M00009.
5) (S)-Malate <=> Fumarate. Reaction R01082 (CMV14_15205, fumC), as in step 9 of module M00009.
6) Fumarate <=> Succinate. Reaction R02164 (CMV14_08345, CMV14_08400, sdhC, sdhD), as in step 8 of module M00009.
7) Succinate <=> Succinyl-CoA. Reaction R00405 (CMV14_08435, CMV14_00575), as in step 7 of module M00009.
8) Succinyl-CoA => Succinate semialdehyde. Reaction R09280. No gene is listed for this step.
9) Succinate semialdehyde <=> 4-Hydroxybutanoic acid. Reaction R09281. No gene is listed for this step.
10) 4-Hydroxybutanoic acid => 4-Hydroxybutyryl-CoA. Reaction R09279. No gene is listed for this step.
11) 4-Hydroxybutyryl-CoA <=> Crotonoyl-CoA. 4-Hydroxybutyryl-CoA <=> Crotonoyl-CoA + H2O (R10782, EC 4.2.1.120). Catalysed by 4-hydroxybutyryl-CoA dehydratase / vinylacetyl-CoA-Delta-isomerase: CMV14_07515.
12) Crotonoyl-CoA <=> (S)-3-Hydroxybutanoyl-CoA. (S)-3-Hydroxybutanoyl-CoA <=> Crotonoyl-CoA + H2O (R03026, EC 4.2.1.150). Catalysed by short-chain-enoyl-CoA hydratase: CMV14_06805, CMV14_18605.
13) (S)-3-Hydroxybutanoyl-CoA <=> Acetoacetyl-CoA. (S)-3-Hydroxybutanoyl-CoA + NAD+ <=> Acetoacetyl-CoA + NADH + H+ (R01975, EC 1.1.1.35). Catalysed by 3-hydroxyacyl-CoA dehydrogenase: CMV14_07580, CMV14_19500, CMV14_23045.
14) Acetoacetyl-CoA <=> Acetyl-CoA. 2 Acetyl-CoA <=> CoA + Acetoacetyl-CoA (R00238, EC 2.3.1.16, 2.3.1.9). Catalysed by acetyl-CoA C-acetyltransferase: CMV14_01120, CMV14_03740, CMV14_03855, CMV14_04645, CMV14_05700, CMV14_05955, CMV14_07235, CMV14_07550, CMV14_08150, CMV14_10040, CMV14_14170, CMV14_18865, CMV14_19505, CMV14_20710.

## 3-Hydroxypropionate bi-cycle (module M00376, partly present)
1) Acetyl-CoA => Malonyl-CoA. ATP + Acetyl-CoA + HCO3- <=> ADP + Orthophosphate + Malonyl-CoA (R00742, EC 6.4.1.2). Catalysed by acetyl-CoA carboxylase, biotin carboxylase subunit: accC (CMV14_17040); acetyl-CoA carboxylase carboxyl transferase subunit alpha: CMV14_11865; acetyl-CoA carboxylase carboxyl transferase subunit beta: CMV14_01380; acetyl-CoA carboxylase biotin carboxyl carrier protein: accB (CMV14_17035).
2) Malonyl-CoA => 3-Oxopropanoate. Reaction R00740. No gene is listed for this step.
3) 3-Oxopropanoate => 3-Hydroxypropanoate. Reaction R09289. No gene is listed for this step.
4) 3-Hydroxypropanoate => 3-Hydroxypropionyl-CoA. Reaction R09286. No gene is listed for this step.
5) 3-Hydroxypropionyl-CoA => Propenoyl-CoA. Reaction R03045. No gene is listed for this step.
6) Propenoyl-CoA => Propanoyl-CoA. Reaction R00919. No gene is listed for this step.
7) Propanoyl-CoA => (S)-Methylmalonyl-CoA. Reaction R01859 (CMV14_01100, CMV14_01125), as in step 1 of module M00741.
8) (S)-Methylmalonyl-CoA => (R)-Methylmalonyl-CoA. Reaction R02765 (mce, CMV14_05495), as in step 2 of module M00741.
9) (R)-Methylmalonyl-CoA => Succinyl-CoA. Reaction R00833 (CMV14_01110), as in step 3 of module M00741.
10) Succinyl-CoA <=> Succinate. Reaction R00406. No gene is listed for this step.
11) Succinate <=> Fumarate. Reaction R02164 (CMV14_08345, CMV14_08400, sdhC, sdhD), as in step 8 of module M00009.
12) Fumarate <=> (S)-Malate. Reaction R01082 (CMV14_15205, fumC), as in step 9 of module M00009.
13) (S)-Malate <=> L-Malyl-CoA. Reaction R00406. No gene is listed for this step.
14) L-Malyl-CoA <=> Acetyl-CoA + Glyoxylate. Reaction R00473 (CMV14_07525), as in step 5 of module M00012.
15) From the product of step 6: Propanoyl-CoA <=> L-erythro-3-Methylmalyl-CoA. Propanoyl-CoA + Glyoxylate <=> L-erythro-3-Methylmalyl-CoA (R00934, EC 4.1.3.24). Catalysed by malyl-CoA/(S)-citramalyl-CoA lyase: CMV14_07525.
16) L-erythro-3-Methylmalyl-CoA <=> 2-Methylfumaryl-CoA. Reaction R05076. No gene is listed for this step.
17) 2-Methylfumaryl-CoA => 3-Methylfumaryl-CoA. Reaction R09283. No gene is listed for this step.
18) 3-Methylfumaryl-CoA => (3S)-Citramalyl-CoA. 3-Methylfumaryl-CoA + H2O <=> (3S)-Citramalyl-CoA (R09282, EC 4.2.1.153). Catalysed by 3-methylfumaryl-CoA hydratase: CMV14_04070.
19) (3S)-Citramalyl-CoA <=> Acetyl-CoA + Pyruvate (R00237, EC 4.1.3.25). Catalysed by malyl-CoA/(S)-citramalyl-CoA lyase: CMV14_07525.

## Ethylmalonyl pathway (module M00373, partly present)
1) Acetyl-CoA <=> Acetoacetyl-CoA. Reaction R00238 (CMV14_01120, CMV14_03740, CMV14_03855, CMV14_04645, CMV14_05700, CMV14_05955, CMV14_07235, CMV14_07550, CMV14_08150, CMV14_10040, CMV14_14170, CMV14_18865, CMV14_19505, CMV14_20710), as in step 14 of module M00374.
2) Acetoacetyl-CoA <=> (R)-3-Hydroxybutanoyl-CoA. (R)-3-Hydroxybutanoyl-CoA + NADP+ <=> Acetoacetyl-CoA + NADPH + H+ (R01977, EC 1.1.1.36). Catalysed by acetoacetyl-CoA reductase: CMV14_15415.
3) (R)-3-Hydroxybutanoyl-CoA <=> Crotonoyl-CoA. Reaction R03027. No gene is listed for this step.
4) Crotonoyl-CoA => (2S)-Ethylmalonyl-CoA. Reaction R09291. No gene is listed for this step.
5) (2S)-Ethylmalonyl-CoA <=> (2R)-Ethylmalonyl-CoA (R09979, EC 5.1.99.1). Catalysed by methylmalonyl-CoA/ethylmalonyl-CoA epimerase: mce, CMV14_05495.
6) (2R)-Ethylmalonyl-CoA => (2S)-Methylsuccinyl-CoA. Reaction R09292. No gene is listed for this step.
7) (2S)-Methylsuccinyl-CoA => 2-Methylfumaryl-CoA. Reaction R09293. No gene is listed for this step.
8) 2-Methylfumaryl-CoA <=> L-erythro-3-Methylmalyl-CoA. Reaction R05076. No gene is listed for this step.
9) L-erythro-3-Methylmalyl-CoA <=> Propanoyl-CoA + Glyoxylate. Reaction R00934 (CMV14_07525), as in step 15 of module M00376.
10) Glyoxylate <=> L-Malyl-CoA. Reaction R00473 (CMV14_07525), as in step 5 of module M00012.
11) L-Malyl-CoA => (S)-Malate. Reaction R10612. No gene is listed for this step.
12) From the product of step 9: Propanoyl-CoA => (S)-Methylmalonyl-CoA. Reaction R01859 (CMV14_01100, CMV14_01125), as in step 1 of module M00741.
13) (S)-Methylmalonyl-CoA => (R)-Methylmalonyl-CoA. Reaction R02765 (mce, CMV14_05495), as in step 2 of module M00741.
14) (R)-Methylmalonyl-CoA => Succinyl-CoA. Reaction R00833 (CMV14_01110), as in step 3 of module M00741.

## Further reactions
Pyruvate => Oxaloacetate. ATP + Pyruvate + HCO3- <=> ADP + Orthophosphate + Oxaloacetate (R00344, EC 6.4.1.1). Catalysed by pyruvate carboxylase: CMV14_11160.
Hydrogen peroxide => Oxygen. 2 Hydrogen peroxide <=> Oxygen + 2 H2O (R00009, EC 1.11.1.6). Catalysed by catalase: CMV14_22970.
Glycine => L-Serine. 5,10-Methylenetetrahydrofolate + Glycine + H2O <=> Tetrahydrofolate + L-Serine (R00945, EC 2.1.2.1). Catalysed by glycine hydroxymethyltransferase: glyA (CMV14_09180).
D-Glycerate => 3-Phospho-D-glycerate. ATP + D-Glycerate <=> ADP + 3-Phospho-D-glycerate (R01514, EC 2.7.1.31). Catalysed by D-glycerate 3-kinase: CMV14_04970, CMV14_16875.
beta-D-Glucose 6-phosphate => D-Glucono-1,5-lactone 6-phosphate. beta-D-Glucose 6-phosphate + NAD+ <=> D-Glucono-1,5-lactone 6-phosphate + NADH + H+ (R10907, EC 1.1.1.363). Catalysed by glucose-6-phosphate 1-dehydrogenase: zwf.
Acetate => Acetyl-CoA. ATP + Acetate + CoA <=> AMP + Diphosphate + Acetyl-CoA (R00235, EC 6.2.1.1). Catalysed by acetyl-CoA synthetase: acs (CMV14_04550).
10-Formyltetrahydrofolate => 5,10-Methenyltetrahydrofolate. 5,10-Methenyltetrahydrofolate + H2O <=> 10-Formyltetrahydrofolate + H+ (R01655, EC 3.5.4.9). Catalysed by methylenetetrahydrofolate dehydrogenase (NADP+) / methenyltetrahydrofolate cyclohydrolase: CMV14_01940, CMV14_03805, CMV14_12655, CMV14_16135.
5,10-Methenyltetrahydrofolate => 5,10-Methylenetetrahydrofolate. 5,10-Methylenetetrahydrofolate + NADP+ <=> 5,10-Methenyltetrahydrofolate + NADPH (R01220, EC 1.5.1.5). Catalysed by methylenetetrahydrofolate dehydrogenase (NADP+) / methenyltetrahydrofolate cyclohydrolase: CMV14_01940, CMV14_03805, CMV14_12655, CMV14_16135.
5,10-Methylenetetrahydrofolate => 5-Methyltetrahydrofolate. 5-Methyltetrahydrofolate + NAD+ <=> 5,10-Methylenetetrahydrofolate + NADH + H+ (R07168, EC 1.5.1.54). Catalysed by methylenetetrahydrofolate reductase (NADH): CMV14_03770, CMV14_12645, CMV14_16125, metF (CMV14_23575).
3-Oxopropanoate => Acetyl-CoA. 3-Oxopropanoate + CoA + NAD+ <=> Acetyl-CoA + CO2 + NADH + H+ (R00705, EC 1.2.1.18, 1.2.1.27). Catalysed by malonate-semialdehyde dehydrogenase (acetylating) / methylmalonate-semialdehyde dehydrogenase: mmsA (CMV14_14290), mmsA (CMV14_16115).
3-Oxopropanoate => Acetyl-CoA. 3-Oxopropanoate + CoA + NADP+ <=> Acetyl-CoA + CO2 + NADPH + H+ (R00706, EC 1.2.1.18). Catalysed by malonate-semialdehyde dehydrogenase (acetylating) / methylmalonate-semialdehyde dehydrogenase: mmsA.
Oxaloacetate => Phosphoenolpyruvate. ATP + Oxaloacetate <=> ADP + Phosphoenolpyruvate + CO2 (R00341, EC 4.1.1.49). Catalysed by phosphoenolpyruvate carboxykinase (ATP): CMV14_13740.
D-Ribose 5-phosphate <=> 5-Phospho-alpha-D-ribose 1-diphosphate. ATP + D-Ribose 5-phosphate <=> AMP + 5-Phospho-alpha-D-ribose 1-diphosphate (R01049, EC 2.7.6.1). Catalysed by ribose-phosphate pyrophosphokinase: CMV14_24280, CMV14_25250.
(Z)-But-2-ene-1,2,3-tricarboxylate <=> (2S,3R)-3-Hydroxybutane-1,2,3-tricarboxylate. (2S,3R)-3-Hydroxybutane-1,2,3-tricarboxylate <=> (Z)-But-2-ene-1,2,3-tricarboxylate + H2O (R04425, EC 4.2.1.99). Catalysed by aconitate hydratase 2 / 2-methylisocitrate dehydratase: CMV14_01300; aconitate hydratase A / 2-methylisocitrate dehydratase: acnA.
Pyruvate => Acetyl-CoA. Pyruvate + CoA + NAD+ <=> Acetyl-CoA + CO2 + NADH + H+ (R00209, EC 1.2.1.104). Catalysed by pyruvate dehydrogenase E1 component subunit alpha: pdhA (CMV14_08925); pyruvate dehydrogenase E1 component subunit beta: CMV14_08920; pyruvate dehydrogenase E1 component: CMV14_09570; dihydrolipoyl dehydrogenase: lpdA; pyruvate dehydrogenase E2 component (dihydrolipoyllysine-residue acetyltransferase): CMV14_07905.
(S)-3-Hydroxybutanoyl-CoA <=> Acetoacetyl-CoA. (S)-3-Hydroxybutanoyl-CoA + NADP+ <=> Acetoacetyl-CoA + NADPH + H+ (R01976, EC 1.1.1.157). Catalysed by 3-hydroxybutyryl-CoA dehydrogenase: CMV14_02080, CMV14_08230, CMV14_14495.
2-Oxoglutarate => Succinyl-CoA. 2-Oxoglutarate + CoA + NAD+ <=> Succinyl-CoA + CO2 + NADH + H+ (R08549, EC 1.2.1.105). Catalysed by 2-oxoglutarate dehydrogenase E1 component: sucA; dihydrolipoyl dehydrogenase: lpdA; 2-oxoglutarate dehydrogenase E2 component (dihydrolipoamide succinyltransferase): CMV14_08445.
alpha-D-Glucose 6-phosphate <=> beta-D-Fructose 6-phosphate (R02740, EC 5.3.1.9). Catalysed by glucose-6-phosphate isomerase: CMV14_02990.
L-Serine => Ammonia + Pyruvate. L-Serine <=> Pyruvate + Ammonia (R00220, EC 4.3.1.17, 4.3.1.19). Catalysed by L-serine dehydratase: CMV14_00185, CMV14_07270; threonine dehydratase: CMV14_03715, CMV14_23535.
Formate => CO2. Formate + NAD+ <=> H+ + CO2 + NADH (R00519, EC 1.17.1.9). Catalysed by formate dehydrogenase major subunit: CMV14_20225; formate dehydrogenase iron-sulfur subunit: CMV14_20230; formate dehydrogenase subunit delta: CMV14_20220; formate dehydrogenase subunit gamma: CMV14_20235.
Formaldehyde => Formate. S-Formylglutathione + H2O <=> Formate + Glutathione (R00527, EC 3.1.2.12). Catalysed by S-formylglutathione hydrolase: fghA (CMV14_04665).
Formaldehyde => Formate. S-(Hydroxymethyl)glutathione + NAD+ <=> S-Formylglutathione + NADH + H+ (R06983, EC 1.1.1.284). Catalysed by S-(hydroxymethyl)glutathione dehydrogenase / alcohol dehydrogenase: CMV14_04655, CMV14_10050, CMV14_22730.
Links beta-D-Glucose and D-Glucono-1,5-lactone. beta-D-Glucose + NAD+ <=> D-Glucono-1,5-lactone + NADH + H+ (R01520, EC 1.1.1.47). Catalysed by glucose 1-dehydrogenase: CMV14_16630.
Links beta-D-Glucose and D-Glucono-1,5-lactone. beta-D-Glucose + NADP+ <=> D-Glucono-1,5-lactone + NADPH + H+ (R01521, EC 1.1.1.47). Catalysed by glucose 1-dehydrogenase: CMV14_16630.

## Modules complete in this genome
Serine biosynthesis, glycerate-3P => serine (M00020)
Cysteine biosynthesis, serine => cysteine (M00021)
Citrate cycle, first carbon oxidation, oxaloacetate => 2-oxoglutarate (M00010)
Citrate cycle, second carbon oxidation, 2-oxoglutarate => oxaloacetate (M00011)
Glyoxylate cycle (M00012)
Glycolysis, core module involving three-carbon compounds (M00002)
PRPP biosynthesis, ribose-5P => PRPP (M00005)
Glycolysis (Embden-Meyerhof pathway), glucose => pyruvate (M00001)
Pentose phosphate pathway, non-oxidative phase, fructose-6P => ribose-5P (M00007)
Entner-Doudoroff pathway, glucose-6P => glyceraldehyde-3P + pyruvate (M00008)
Citrate cycle (TCA cycle, Krebs cycle) (M00009)
Propanoyl-CoA metabolism, propanoyl-CoA => succinyl-CoA (M00741)
Glycine cleavage system (M00621)
Phosphate acetyltransferase-acetate kinase pathway, acetyl-CoA => acetate (M00579)
CAM (Crassulacean acid metabolism), dark (M00168)
Pyruvate oxidation, pyruvate => acetyl-CoA (M00307)
CAM (Crassulacean acid metabolism), light (M00169)
